AGORA2 Bifidobacterium bifidum LMG 13195: Flavonoid, isoflavonoid, and polyphenol metabolism
Organism: Bifidobacterium bifidum LMG 13195
19 reactions and 22 genes.

1. S-Adenosyl-L-methionine:zymosterol C-methyltransferase (AMZMT)
   S-Adenosyl-L-methionine + zymosterol ⇌ S-Adenosyl-L-homocysteine + Fecosterol + H+  (cytosol)
   Genes: LMG13195_RS00610 or WP_003818245.1

2. S-Adenosyl-L-methionine: Cycloartenol Methyltransferase (CARTNLMT)
   S-Adenosyl-L-methionine + Cycloartenol ⇌ 24-Methylenecycloartanol + S-Adenosyl-L-homocysteine + H+  (cytosol)
   Genes: WP_003818245.1 or LMG13195_RS00610

3. S-Adenosyl-L-methionine:5,7,4-trihydroxyflavone 4-O-methyltransferase (SMTHFMT)
   S-Adenosyl-L-methionine + Apigenin ⇌ Acacetin + S-Adenosyl-L-homocysteine + H+  (cytosol)
   Genes: WP_003816253.1 or LMG13195_RS00270

4. UDP-glucose:1,2-diacyl-3-O-(alpha-D-glucopyranosyl)-sn-glycerol (1->2) glucosyltransferase (DAGGT)
   1,2-Diacyl-3-O-(alpha-D-glucopyranosyl)-sn-glycerol + UDPglucose ⇌ 1,2-Diacyl-3-O-(alpha-D-glucopyranosyl(1->2)-O-alpha-D- glucopyranosyl)sn-glycerol + H+ + UDP  (cytosol)
   Genes: WP_047290610.1 or WP_047290675.1

5. Deoxylimonate A-ring-lactonohydrolase (DOLH)
   Deoxylimonate + H2O ⇌ Deoxylimononic acid D-ring-lactone + H+  (cytosol)
   Genes: LMG13195_RS02515 or WP_003815948.1 or WP_003816148.1

6. hydroxycinnamoyl-CoA:anthocyanidin 3,5-diglucoside 5-O-glucoside-6-O-hydroxycinnamoyltransferase (HCCOAHCLT)
   Caffeoyl-CoA + Pelargonidin 3,5-di-beta-D-glucoside ⇌ CoA + H+ + Pelargonidin 3-glucoside 5-caffeoylglucoside  (cytosol)
   Genes: LMG13195_RS08295

7. hydroxycinnamoyl-CoA:anthocyanidin 3,5-diglucoside 5-O-glucoside-6-O-hydroxycinnamoyltransferase (HCCOAHCMLT)
   Caffeoyl-CoA + Delphinidin 3,5-diglucoside ⇌ CoA + Delphinidin 3-glucoside 5-caffoyl-glucoside + H+  (cytosol)
   Genes: LMG13195_RS08295

8. hydroxycinnamoyl-CoA:anthocyanidin 3,5-diglucoside 5-O-glucoside-6-O-hydroxycinnamoyltransferase (HCCOAHCT)
   4-coumaroyl-CoA(4-) + Pelargonidin 3,5-di-beta-D-glucoside ⇌ Pelargonidin 3-O-beta-D-glucoside 5-O-(6-coumaroyl-beta-D-glucoside) + CoA  (cytosol)
   Genes: LMG13195_RS08295

9. hydroxycinnamoyl-CoA:anthocyanidin 3,5-diglucoside 5-O-glucoside-6-O-hydroxycinnamoyltransferase (HCLCOAHCT)
   4-coumaroyl-CoA(4-) + Delphinidin 3,5-diglucoside ⇌ Delphinidin 3-O-beta-D-glucoside 5-O-(6-coumaroyl-beta-D-glucoside) + CoA  (cytosol)
   Genes: LMG13195_RS08295

10. hydroxycinnamoyl-CoA:anthocyanidin 3,5-diglucoside 5-O-glucoside-6-O-hydroxycinnamoyltransferase (HCMLCOAHCLT)
   Caffeoyl-CoA + Cyanin ⇌ Cyanidin 3-glucoside 5-caffeoylglucoside + CoA + H+  (cytosol)
   Genes: LMG13195_RS08295

11. hydroxycinnamoyl-CoA:anthocyanidin 3,5-diglucoside 5-O-glucoside-6-O-hydroxycinnamoyltransferase (HCMLCOAHCT)
   4-coumaroyl-CoA(4-) + Cyanin ⇌ Cyanidin 3-O-beta-D-glucoside 5-O-(6-coumaroyl-beta-D-glucoside) + CoA  (cytosol)
   Genes: LMG13195_RS08295

12. 4-Methylumbelliferyl-acetate acylhydrolase (MBFRLAAH)
   4-Methylumbelliferyl acetate + H2O ⇌ Acetate + H+ + Hymecromone  (cytosol)
   Genes: WP_003816267.1

13. Malonyl-CoA:anthranilate N-malonyltransferase (MCOAMT)
   anthranilate + Malonyl-CoA ⇌ CoA + N-Malonylanthranilate  (cytosol)
   Genes: WP_003815280.1 or LMG13195_RS04970

14. (R)-mandelate:NAD+ 2-oxidoreductase (MNDLTOR)
   NAD+ + (R)-Mandelate ⇌ Benzoylformate + H+ + NADH  (cytosol)
   Genes: LMG13195_RS01990 or WP_003816089.1

15. (R)-(+)-Citronellal:NAD+ Oxidoreductase (RCTRNLOR)
   H2O + NAD+ + (R)-(+)-Citronellal ⇌ Citronellate + 2 H+ + NADH  (cytosol)
   Genes: LMG13195_RS01990 or WP_003816089.1

16. (S)-(-)-Citronellal:NAD+ Oxidoreductase (SCTRNLOR)
   H2O + NAD+ + (S)-3,7-Dimethyloct-6-enal ⇌ Citronellate + 2 H+ + NADH  (cytosol)
   Genes: LMG13195_RS01990 or WP_003816089.1

17. UDPglucose:gibberellin 2-O-beta-D-glucosyltransferase (UDPGBGT)
   Gibberellin 3 + UDPglucose ⇌ Gibberellin 2-O-beta-D-glucoside + H+ + UDP  (cytosol)
   Genes: WP_003812706.1

18. violaxanthin-neoxanthin isomerase (epoxide-opening) (VXNTHNNI)
   Violaxanthin ⇌ Neoxanthin  (cytosol)
   Genes: WP_003812967.1 or LMG13195_RS00670 or WP_003816481.1 or WP_003817564.1 or WP_003813549.1 or WP_021648504.1

19. violaxanthin-neoxanthin isomerase (epoxide-opening) (VXTHNNXI)
   9-cis-Neoxanthin ⇌ 9-cis-Violaxanthin  (cytosol)
   Genes: WP_003812967.1 or WP_021648504.1 or WP_003813549.1 or WP_003817564.1 or LMG13195_RS00670 or WP_003816481.1

Genes: LMG13195_RS00610, WP_003818245.1, WP_047290610.1, WP_047290675.1, LMG13195_RS02515, WP_003815948.1, WP_003816148.1, LMG13195_RS08295, WP_003816267.1, WP_003815280.1, LMG13195_RS04970, LMG13195_RS01990, WP_003816089.1, WP_003816253.1, LMG13195_RS00270, WP_003812706.1, WP_003812967.1, LMG13195_RS00670, WP_003816481.1, WP_003817564.1, WP_003813549.1, WP_021648504.1